filtered-Reactions.tbl (DriesClose/Validation-PaRMMoSaHN): D-fructuronate degradation
Organism: an organism or community that the file does not name
6 reactions and 8 genes.

reaction | equation | compartment | EC | gene rule | PMID
rxn03885_c0: D-mannonate hydro-lyase | D-Mannonate → H2O + 2-keto-3-deoxygluconate | cytosol | 4.2.1.8 | OCPOBL_23560 or OCPOBL_23565 | -
rxn01123_c0: ATP:2-dehydro-3-deoxy-D-gluconate 6-phosphotransferase | ATP + 2-keto-3-deoxygluconate → H+ + ADP + 2-Keto-3-deoxy-6-phosphogluconate | cytosol | 2.7.1.178, 2.7.1.45 | OCPOBL_02250 | -
rxn03884_c0: 2-dehydro-3-deoxy-D-gluconate-6-phosphate D-glyceraldehyde-3-phosphate-lyase | 2-Keto-3-deoxy-6-phosphogluconate ⇌ Pyruvate + Glyceraldehyde3-phosphate | cytosol | 4.1.2.55, 4.1.2.14 | OCPOBL_02245 | -
rxn00783_c0: 2-dehydro-3-deoxy-D-galactonate-6-phosphate D-glyceraldehyde-3-phosphate-lyase (pyruvate-forming) | 2-Dehydro-3-deoxy-D-galactonate 6-phosphate ⇌ Pyruvate + Glyceraldehyde3-phosphate | cytosol | 4.1.2.55, 4.1.2.14 | OCPOBL_02245 | -
rxn15044_c0: D-4-Hydroxy-2-oxoglutarate glyoxylate-lyase | (2R)-2-hydroxy-4-oxopentanedioate ⇌ Pyruvate + Glyoxalate | cytosol | 4.1.1.112, 4.1.1.3, 7.2.4.2 | (OCPOBL_02505 and (OCPOBL_06160 or OCPOBL_20960 or OCPOBL_20965)) or OCPOBL_02245 | -
rxn15220_c0: ATP:2-dehydro-3-deoxy-D-gluconate 6-phosphotransferase | ATP + 2-keto-3-deoxygluconate → H+ + ADP + 2-Dehydro-3-deoxy-D-galactonate 6-phosphate | cytosol | 2.7.1.178, 2.7.1.45 | OCPOBL_02250 | -

Genes: OCPOBL_02245, OCPOBL_02250, OCPOBL_23560, OCPOBL_23565, OCPOBL_02505, OCPOBL_06160, OCPOBL_20960, OCPOBL_20965